SRR9220542.asm1 (Gibbons-Lab/2021_microbiome_course_data): Glycerolipid metabolism
Organism: an organism or community that the file does not name
3 reactions and 10 genes.
The model file names no subsystems; reactions are grouped by the subsystem or pathway that their identifiers have in BiGG, VMH, KEGG or MetaCyc, so a group may be only a fragment of its pathway.

1. Alcohol dehydrogenase  glycerol  NADP, EC 1.1.1.2, 1.1.1.21, 1.1.1.372, 1.1.1.72
   D-Glyceraldehyde + H+ + NADPH <=> Glycerol + NADP+  (cytosol)
   Genes: k141_14_2 or k141_181_28 or k141_196_24 or k141_220_11 or k141_280_5 or k141_54_79

2. Dihydroxyacetone kinase, EC 2.7.1.29
   ATP + Dihydroxyacetone => ADP + Dihydroxyacetone phosphate + H+  (cytosol)
   Genes: k141_134_1 or k141_178_16

3. D-Glyceraldehyde dehydrogenase, EC 1.2.1.3
   D-Glyceraldehyde + H2O + NAD+ => (R)-Glycerate + 2 H+ + NADH  (cytosol)
   Genes: k141_220_13 or k141_261_51